# Peroxisome - Helicobacter pylori 2017
KEGG pathway hpq04146
Organism: Helicobacter pylori 2017 (Prokaryotes > Bacteria > Campylobacterota > Helicobacter)
Derived from the reference map by orthology, which does not show that the pathway is active here.
Only part of this genome's gene assignments is listed here.
Class: Cellular Processes > Transport and catabolism

Peroxisomes are essential organelles that play a key role in redox signalling and lipid homeostasis. They contribute to many crucial metabolic processes such as fatty acid oxidation, biosynthesis of ether lipids and free radical detoxification. The biogenesis of peroxisomes starts with the early peroxins PEX3, PEX16 and PEX19 and proceeds via several steps. The import of membrane proteins into peroxisomes needs PEX19 for recognition, targeting and insertion via docking at PEX3. Matrix proteins in the cytosol are recognized by peroxisomal targeting signals (PTS) and transported to the docking complex at the peroxisomal membrane. Peroxisomes' deficiencies lead to severe and often fatal inherited peroxisomal disorders (PD). PDs are usually classified in two groups. The first group is disorders of peroxisome biogenesis which include Zellweger syndrome, and the second group is single peroxisomal enzyme deficiencies.

Genes:
  icd (hp2017_0028): Isocitrate dehydrogenase [K00031; EC 1.1.1.42]
  katA1 (hp2017_0465): Catalase like protein [K03781; EC 1.11.1.6]
  katA2 (hp2017_0856): Catalase [K03781; EC 1.11.1.6]
  sodF (hp2017_1017): Superoxide dismutase [K04564; EC 1.15.1.1]
